Gut microbiome atlas model msp_0886: Vitamin B6 metabolism
Organism: [Firmicutes] bacterium CAG:449 (metagenomic species pangenome msp_0886)
5 reactions.
The model file names no subsystems; reactions are grouped by the subsystem or pathway that their identifiers have in BiGG, VMH, KEGG or MetaCyc, so a group may be only a fragment of its pathway.

- H2O + O2 + Pyridoxamine phosphate → NH3 + Pyridoxal phosphate + H2O2 in the cytosol. Pyridoxamine-5'-phosphate:oxygen oxidoreductase (deaminating) (EC 1.4.3.5), no gene assigned.
- O2 + Pyridoxine phosphate → Pyridoxal phosphate + H2O2 in the cytosol. Pyridoxine 5-phosphate:oxygen oxidoreductase (deaminating) (EC 1.4.3.5), no gene assigned.
- H2O + O2 + PM → NH3 + H2O2 + Pyridoxal in the cytosol. Pyridoxamine:oxygen oxidoreductase (deaminating) (EC 1.4.3.5), no gene assigned.
- ATP + Pyridoxal → ADP + Pyridoxal phosphate in the cytosol. ATP:pyridoxal 5'-phosphotransferase (EC 2.7.1.35), no gene assigned.
- O2 + Pyridoxol → H2O2 + Pyridoxal in the cytosol. Pyridoxine:oxygen oxidoreductase (deaminating) (EC 1.1.3.12, 1.4.3.5), no gene assigned.